One subsystem of KBase model GCF_000007805.1, a genome-scale metabolic model of Pseudomonas syringae pv. tomato str. DC3000: 12 reactions and 11 genes.
The model file names no subsystems; reactions are grouped by the subsystem or pathway that their identifiers have in BiGG, VMH, KEGG or MetaCyc, so a group may be only a fragment of its pathway.

1. ATP:pantothenate 4'-phosphotransferase, EC 2.7.1.33
   ATP + PAN <=> ADP + H+ + 4-phosphopantothenate  (cytosol)
   Genes: PSPTO_RS03220 [PSPTO_0611]
   KEGG R03018

2. (R)-4'-Phosphopantothenate:L-cysteine ligase, EC 6.3.2.5
   CTP + L-Cysteine + 4-phosphopantothenate => PPi + CMP + 2 H+ + (R)-4'-Phosphopantothenoyl-L-cysteine  (cytosol)
   Genes: coaBC [PSPTO_0085]
   KEGG R04231

3. N-[(R)-4'-Phosphopantothenoyl]-L-cysteine carboxy-lyase, EC 4.1.1.36
   H+ + (R)-4'-Phosphopantothenoyl-L-cysteine => CO2 + Phosphopantetheine  (cytosol)
   Genes: coaBC [PSPTO_0085]
   KEGG R03269

4. ATP:pantetheine-4'-phosphate adenylyltransferase, EC 2.7.7.3
   ATP + Phosphopantetheine <=> PPi + Dephospho-CoA  (cytosol)
   Genes: coaD [PSPTO_0417]
   KEGG R03035

5. ATP:dephospho-CoA 3'-phosphotransferase, EC 2.7.1.24
   ATP + Dephospho-CoA => ADP + CoA + H+  (cytosol)
   Genes: coaE [PSPTO_0923]
   KEGG R00130

6. (R)-4'-Phosphopantothenate:L-cysteine ligase, EC 6.3.2.5, 6.3.2.51
   ATP + L-Cysteine + 4-phosphopantothenate => PPi + AMP + 2 H+ + (R)-4'-Phosphopantothenoyl-L-cysteine  (cytosol)
   Genes: coaBC [PSPTO_0085]
   KEGG R04230

7. (R)-Pantoate:NADP+ 2-oxidoreductase, EC 1.1.1.169
   NADP + Pantoate <=> NADPH + H+ + 2-Dehydropantoate  (cytosol)
   Genes: ilvC [PSPTO_0983] or (PSPTO_RS11805 [PSPTO_2276] and PSPTO_RS22770 [PSPTO_4394])
   KEGG R02472

8. 5,10-Methylenetetrahydrofolate:3-methyl-2-oxobutanoate hydroxymethyltransferase, EC 2.1.2.11
   H2O + 3-Methyl-2-oxobutanoate + 5-10-Methylenetetrahydrofolate <=> Tetrahydrofolate + 2-Dehydropantoate  (cytosol)
   Genes: panB [PSPTO_0961]
   KEGG R01226

9. 2,3-Dihydroxy-3-methylbutanoate:NADP+ oxidoreductase (isomerizing), EC 1.1.1.86
   NADPH + H+ + ALCTT <=> NADP + 2,3-Dihydroxy-isovalerate  (cytosol)
   Genes: ilvC [PSPTO_0983]
   KEGG R03051

10. 2,3-Dihydroxy-3-methylbutanoate hydro-lyase, EC 4.2.1.9
   2,3-Dihydroxy-isovalerate => H2O + 3-Methyl-2-oxobutanoate  (cytosol)
   Genes: ilvD [PSPTO_5057]
   KEGG R01209

11. [Acyl-carrier-protein] 4'-pantetheine-phosphohydrolase, EC 3.1.4.14
   H2O + ACP => 2 H+ + Phosphopantetheine + apo-ACP  (cytosol)
   Genes: PSPTO_RS22575 [PSPTO_4355]
   KEGG R01623

12. CoA:apo-[acyl-carrier-protein] pantetheinephosphotransferase, EC 2.7.8.-, 2.7.8.7
   CoA + apo-ACP <=> Adenosine 3-5-bisphosphate + ACP  (cytosol)
   Genes: PSPTO_RS08755 [PSPTO_1675]
   KEGG R01625

Genes: coaBC, ilvD, coaE, coaD, PSPTO_RS22575, PSPTO_RS08755, PSPTO_RS03220, ilvC, PSPTO_RS11805, PSPTO_RS22770, panB

Subsystem: Pantothenate and CoA biosynthesis